One subsystem of 76859.52 (emmamglass/PATHGENN), a genome-scale metabolic model of Fusobacterium animalis: 19 reactions and 17 genes.
The model file names no subsystems; reactions are grouped by the subsystem or pathway that their identifiers have in BiGG, VMH, KEGG or MetaCyc, so a group may be only a fragment of its pathway.
Identifiers like fus:HMPREF0409_00162 are KEGG genes, often of other species, which seem to stand in for this genome's matching genes.

- N4-Acetylaminobutanal + H2O + NAD <=> 4-Acetamidobutanoate + NADH + 2 H+ in the cytosol. N4-Acetylaminobutanal:NAD+ oxidoreductase (EC 1.2.1.3), encoded by fus:HMPREF0409_00162.
- 4-Aminobutanal + H2O + NADP <=> GABA + NADPH + 2 H+ in the cytosol. 4-Aminobutyraldehyde:NAD+ oxidoreductase (EC 1.2.1.3), encoded by fus:HMPREF0409_00162.
- H2O + NAD + 4-Aminobutanal <=> NADH + 2 H+ + GABA in the cytosol. 1-pyrroline dehydrogenase (EC 1.2.1.-, 1.2.1.19, 1.2.1.3), encoded by fus:HMPREF0409_00162.
- (2S,4R)-2-amino-4-hydroxypentanedioate + 2-Oxoglutarate <=> L-Glutamate + (2R)-2-hydroxy-4-oxopentanedioate in the cytosol. L-erythro-4-Hydroxyglutamate:2-oxoglutarate aminotransferase (EC 2.6.1.1, 2.6.1.23), encoded by fus:HMPREF0409_00575.
- Acetyl-CoA + L-Glutamate => N-Acetyl-L-glutamate + CoA + H+ in the cytosol. Amino-Acid N-Acetyltransferase (EC 2.3.1.1), encoded by ade:Adeh_1022.
- Ornithine + H+ => CO2 + Putrescine in the cytosol. Ornithine Decarboxylase (EC 4.1.1.17), encoded by nsh:GXM_10276.
- Acetyl-CoA + Putrescine => N-Acetylputrescine + CoA + H+ in the cytosol. Acetyl-Coa:Putrescine N-Acetyltransferase (EC 2.3.1.57), encoded by vdb:AL552_01040 or fnu:FN1057.
- Creatinine + H2O <=> Creatine in the cytosol. Creatinine amidohydrolase (EC 3.5.2.10), encoded by crs:FQB35_12790.
- Ornithine + Carbamoylphosphate => Citrulline + Phosphate + H+ in the cytosol. Carbamoyl-phosphate:L-ornithine carbamoyltransferase (EC 2.1.3.3), encoded by csci:HDCHBGLK_00892.
- L-Proline + NADP <=> 1-Pyrroline-5-carboxylate + NADPH + 2 H+ in the cytosol. 1-pyrroline-5-carboxylate reductase (EC 1.5.1.2), encoded by fpla:A4U99_07255.
- NAD + L-Proline <=> NADH + 2 H+ + 1-Pyrroline-5-carboxylate in the cytosol. 1-pyrroline-5-carboxylate reductase (EC 1.5.1.2), encoded by fpla:A4U99_07255.
- trans-4-Hydroxy-L-proline + NAD <=> 3-Hydroxy-L-1-pyrroline-5-carboxylate + NADH + 2 H+ in the cytosol. HPROa (EC 1.5.1.2), encoded by fpla:A4U99_07255.
- NADP + trans-4-Hydroxy-L-proline <=> NADPH + 2 H+ + 3-Hydroxy-L-1-pyrroline-5-carboxylate in the cytosol. L-hydroxyproline dehydrogenase (NADP) (EC 1.5.1.2), encoded by fpla:A4U99_07255.
- 4-Guanidinobutanamide + H2O => 4-Guanidinobutanoate + NH3 in the cytosol. 4-Guanidinobutanamide amidohydrolase (EC 3.5.1.4), encoded by vei:Veis_0353 or lagg:B0E33_10030.
- ATP + Urea + H2CO3 <=> ADP + Phosphate + H+ + Allophanate in the cytosol. Urea:carbon-dioxide ligase (ADP-forming) (EC 6.3.4.6), encoded by htq:FRZ44_06530.
- Allophanate + H2O + 3 H+ => 2 CO2 + 2 NH3 in the cytosol. Urea-1-carboxylate amidohydrolase (EC 3.5.1.54), encoded by rru:Rru_A1505 or ndp:E2C04_14660.
- L-Arginine + H+ <=> Agmatine + CO2 in the cytosol. ARGDC (EC 4.1.1.19), encoded by fus:HMPREF0409_02360.
- H2O + H+ + Creatinine <=> N-Methylhydantoin + NH3 in the cytosol. Creatinine iminohydrolase (EC 3.5.4.1, 3.5.4.21), encoded by loki:Lokiarch_40350.
- L-Proline => D-Proline in the cytosol. Proline Racemase (EC 5.1.1.4), encoded by apra:G3A50_21160.

Genes: fus:HMPREF0409_00162, vdb:AL552_01040, fnu:FN1057, fus:HMPREF0409_00575, nsh:GXM_10276, crs:FQB35_12790, rru:Rru_A1505, ndp:E2C04_14660, ade:Adeh_1022, csci:HDCHBGLK_00892, fpla:A4U99_07255, vei:Veis_0353, lagg:B0E33_10030, htq:FRZ44_06530, fus:HMPREF0409_02360, loki:Lokiarch_40350, apra:G3A50_21160

Subsystem: Arginine and proline metabolism